One subsystem of EMBL GEMs Bacillus mycoides ATCC 6462, a genome-scale metabolic model of Bacillus mycoides ATCC 6462: 4 reactions and 1 gene.
The model file names no subsystems; reactions are grouped by the subsystem or pathway that their identifiers have in BiGG, VMH, KEGG or MetaCyc, so a group may be only a fragment of its pathway.

1. 3 Hydroxyacyl ACPCoA Transacylase
   (R)-3-Hydroxydodecanoyl-[acyl-carrier protein] + CoA ⇌ Acyl carrier protein + (R)-3-Hydroxydodecanoyl-CoA  (cytosol)

2. 3 Hydroxyacyl ACPCoA Transacylase
   (R)-3-Hydroxyoctanoyl-[acyl-carrier protein] + CoA ⇌ Acyl carrier protein + (R)-Hydroxyoctanoyl-CoA  (cytosol)

3. 3R  3 Hydroxyacyl CoANADP oxidoreductase, EC 1.1.1.36
   3-Oxooctanoyl-CoA + H+ + NADPH ⇌ NADP+ + (R)-Hydroxyoctanoyl-CoA  (cytosol)
   Genes: WP_002124715.1

4. R  Hydroxyacyl CoANADP oxidoreductase
   3-Oxododecanoyl-CoA + H+ + NADPH ⇌ NADP+ + (R)-3-Hydroxydodecanoyl-CoA  (cytosol)
   Genes: WP_002124715.1

Subsystem: PHAs Metabolism